Metabolic pathways - Allobosea sp. F3-2 (part 9 of 9)
KEGG pathway bof01100
Organism: Allobosea sp. F3-2 (Prokaryotes > Bacteria > Alphaproteobacteria > Allobosea)
Projected from a reference pathway through KEGG orthologs, so not all of it need apply to this organism.

[Further reactions]
Nicotinamide D-ribonucleotide <=> NAD+. NAD+ + H2O <=> AMP + Nicotinamide D-ribonucleotide (R00103, EC 3.6.1.22, 3.6.1.9). Catalysed by NAD+ diphosphatase: nudC; nucleoside triphosphate diphosphatase: mazG.
Nicotinamide D-ribonucleotide <=> NAD+. ATP + Nicotinamide D-ribonucleotide <=> Diphosphate + NAD+ (R00137, EC 2.7.7.18). Catalysed by nicotinate-nucleotide adenylyltransferase: FQV39_17700.
Nicotinamide D-ribonucleotide <=> Nicotinate D-ribonucleotide. Nicotinamide D-ribonucleotide + H2O <=> Nicotinate D-ribonucleotide + Ammonia (R02322, EC 3.5.1.42). Catalysed by nicotinamide-nucleotide amidase: FQV39_03130.
L-Rhamnofuranose <=> L-Rhamnono-1,4-lactone. L-Rhamnofuranose + NAD+ <=> L-Rhamnono-1,4-lactone + NADH + H+ (R03942, EC 1.1.1.173). Catalysed by L-rhamnose 1-dehydrogenase: FQV39_05180.
2-Dehydro-3-deoxy-L-rhamnonate <=> 2,4-Diketo-3-deoxy-L-fuconate. 2-Dehydro-3-deoxy-L-rhamnonate + NAD+ <=> 2,4-Diketo-3-deoxy-L-fuconate + NADH + H+ (R11339, EC 1.1.1.401). Catalysed by 2-dehydro-3-deoxy-L-rhamnonate dehydrogenase (NAD+): FQV39_13175, FQV39_13575, FQV39_14755, FQV39_17890, FQV39_19460, FQV39_30970.
2,4-Diketo-3-deoxy-L-fuconate <=> (S)-Lactate. 2,4-Diketo-3-deoxy-L-fuconate + H2O <=> (S)-Lactate + Pyruvate (R10691, EC 3.7.1.26). Catalysed by 2,4-didehydro-3-deoxy-L-rhamnonate hydrolase: FQV39_08280.
Deoxycytidine <=> Deoxyuridine. Deoxycytidine + H2O <=> Deoxyuridine + Ammonia (R02485, EC 3.5.4.5). Catalysed by cytidine deaminase: FQV39_19080.
Deoxyuridine <=> dUMP. dUMP + H2O <=> Deoxyuridine + Orthophosphate (R02102, EC 3.1.3.5, 3.1.3.89). Catalysed by 5'/3'-nucleotidase: surE; 5'-nucleotidase: FQV39_26095; 5'-nucleotidase / UDP-sugar diphosphatase: FQV39_21430.
Deoxyuridine <=> Uracil. Deoxyuridine + Orthophosphate <=> Uracil + 2-Deoxy-D-ribose 1-phosphate (R02484, EC 2.4.2.4, 2.4.2.1). Catalysed by thymidine phosphorylase: deoA; purine-nucleoside phosphorylase: FQV39_19075.
(R)-Lactaldehyde <=> Methylglyoxal. (R)-Lactaldehyde + NAD+ <=> Methylglyoxal + NADH + H+ (R02527, EC 1.1.1.79). Catalysed by glyoxylate/hydroxypyruvate reductase: FQV39_19060, FQV39_23320.
(R)-S-Lactoylglutathione <=> Methylglyoxal. (R)-S-Lactoylglutathione <=> Glutathione + Methylglyoxal (R02530, EC 4.4.1.5). Catalysed by lactoylglutathione lyase: FQV39_10860.
beta-D-Fructose 6-phosphate <=> alpha-D-Glucose 6-phosphate. alpha-D-Glucose 6-phosphate <=> beta-D-Fructose 6-phosphate (R02740, EC 5.3.1.9). Catalysed by glucose-6-phosphate isomerase: FQV39_12525.
2-Deoxy-D-ribose 1-phosphate <=> 2-Deoxy-D-ribose 5-phosphate (R02749, EC 5.4.2.7). Catalysed by phosphopentomutase: FQV39_13315.
2-Deoxy-D-ribose 5-phosphate <=> D-Glyceraldehyde 3-phosphate. 2-Deoxy-D-ribose 5-phosphate <=> D-Glyceraldehyde 3-phosphate + Acetaldehyde (R01066, EC 4.1.2.4). Catalysed by deoxyribose-phosphate aldolase: deoC (FQV39_19070).
2-Deoxy-D-ribose 5-phosphate <=> Deoxyribose. 2-Deoxy-D-ribose 5-phosphate + ADP <=> Deoxyribose + ATP (R02750, EC 2.7.1.15). Catalysed by ribokinase: FQV39_02610, FQV39_10115, FQV39_13885.
3-Oxoacyl-[acyl-carrier protein] <=> (3R)-3-Hydroxyacyl-[acyl-carrier protein]. (3R)-3-Hydroxyacyl-[acyl-carrier protein] + NADP+ <=> 3-Oxoacyl-[acyl-carrier protein] + NADPH + H+ (R02767, EC 1.1.1.100). Catalysed by 3-oxoacyl-[acyl-carrier protein] reductase: fabG, FQV39_17005, FQV39_20000, FQV39_20240, FQV39_20620, FQV39_21285, FQV39_22280, FQV39_24015, FQV39_26665, FQV39_27675, FQV39_29395, FQV39_30840, FQV39_31420, FQV39_32825.
(3R)-3-Hydroxyacyl-[acyl-carrier protein] <=> trans-2,3-Dehydroacyl-[acyl-carrier protein]. (3R)-3-Hydroxyacyl-[acyl-carrier protein] <=> trans-2,3-Dehydroacyl-[acyl-carrier protein] + H2O (R10208, EC 4.2.1.59). Catalysed by 3-hydroxyacyl-[acyl-carrier protein] dehydratase / trans-2-decenoyl-[acyl-carrier protein] isomerase: fabA; 3-hydroxyacyl-[acyl-carrier-protein] dehydratase: fabZ, FQV39_20015.
UDP-N-acetylmuramoyl-L-alanine <=> UDP-N-acetylmuramoyl-L-alanyl-D-glutamate. ATP + UDP-N-acetylmuramoyl-L-alanine + D-Glutamate <=> ADP + Orthophosphate + UDP-N-acetylmuramoyl-L-alanyl-D-glutamate (R02783, EC 6.3.2.9). Catalysed by UDP-N-acetylmuramoylalanine--D-glutamate ligase: FQV39_28085.
UDP-N-acetylmuramoyl-L-alanyl-gamma-D-glutamyl-L-lysine <=> UDPMurNAc(oyl-L-Ala-D-gamma-Glu-L-Lys-D-Ala-D-Ala). ATP + UDP-N-acetylmuramoyl-L-alanyl-gamma-D-glutamyl-L-lysine + D-Alanyl-D-alanine <=> ADP + Orthophosphate + UDPMurNAc(oyl-L-Ala-D-gamma-Glu-L-Lys-D-Ala-D-Ala) (R04573, EC 6.3.2.10). Catalysed by UDP-N-acetylmuramoyl-tripeptide--D-alanyl-D-alanine ligase: FQV39_28075.
UDPMurNAc(oyl-L-Ala-D-gamma-Glu-L-Lys-D-Ala-D-Ala) <=> MurAc(oyl-L-Ala-D-gamma-Glu-L-Lys-D-Ala-D-Ala)-diphospho-undecaprenol. UDPMurNAc(oyl-L-Ala-D-gamma-Glu-L-Lys-D-Ala-D-Ala) + di-trans,poly-cis-Undecaprenyl phosphate <=> UMP + MurAc(oyl-L-Ala-D-gamma-Glu-L-Lys-D-Ala-D-Ala)-diphospho-undecaprenol (R05629, EC 2.7.8.13). Catalysed by phospho-N-acetylmuramoyl-pentapeptide-transferase: FQV39_28080.
MurAc(oyl-L-Ala-D-gamma-Glu-L-Lys-D-Ala-D-Ala)-diphospho-undecaprenol <=> Undecaprenyl-diphospho-N-acetylmuramoyl-(N-acetylglucosamine)-L-alanyl-gamma-D-glutamyl-L-lysyl-D-alanyl-D-alanine. MurAc(oyl-L-Ala-D-gamma-Glu-L-Lys-D-Ala-D-Ala)-diphospho-undecaprenol + UDP-N-acetyl-alpha-D-glucosamine <=> Undecaprenyl-diphospho-N-acetylmuramoyl-(N-acetylglucosamine)-L-alanyl-gamma-D-glutamyl-L-lysyl-D-alanyl-D-alanine + UDP (R05662, EC 2.4.1.227). Catalysed by UDP-N-acetylglucosamine--N-acetylmuramyl-(pentapeptide) pyrophosphoryl-undecaprenol N-acetylglucosamine transferase: murG.
XTP <=> Xanthosine 5'-phosphate. XTP + H2O <=> Xanthosine 5'-phosphate + Diphosphate (R02720, EC 3.6.1.66). Catalysed by XTP/dITP diphosphohydrolase: rdgB.
5-Hydroxyindoleacetaldehyde <=> Serotonin. Serotonin + H2O + Oxygen <=> 5-Hydroxyindoleacetaldehyde + Ammonia + Hydrogen peroxide (R02908, EC 1.4.3.4). Catalysed by monoamine oxidase: FQV39_00265, FQV39_09040.
Pantetheine <=> Pantetheine 4'-phosphate. ATP + Pantetheine <=> ADP + Pantetheine 4'-phosphate (R02971, EC 2.7.1.33). Catalysed by type I pantothenate kinase: FQV39_19315.
UDP-N-acetylmuramoyl-L-alanine <=> UDP-N-acetylmuramate. ATP + UDP-N-acetylmuramate + L-Alanine <=> ADP + Orthophosphate + UDP-N-acetylmuramoyl-L-alanine (R03193, EC 6.3.2.8). Catalysed by UDP-N-acetylmuramate--alanine ligase: FQV39_28120.
O-Acetyl-L-homoserine <=> L-Cystathionine. O-Acetyl-L-homoserine + L-Cysteine <=> L-Cystathionine + Acetate (R03217, EC 2.5.1.48). Catalysed by cystathionine gamma-synthase: FQV39_23815, FQV39_30605.
4-Trimethylammoniobutanal <=> 4-Trimethylammoniobutanoate. 4-Trimethylammoniobutanal + NAD+ + H2O <=> 4-Trimethylammoniobutanoate + NADH + H+ (R03283, EC 1.2.1.3). Catalysed by aldehyde dehydrogenase (NAD+): FQV39_05435, FQV39_08840, FQV39_15105, FQV39_15975, FQV39_23310, FQV39_31145, FQV39_31250.
2-Carboxy-2,5-dihydro-5-oxofuran-2-acetate <=> 3-Carboxy-cis,cis-muconate (R03307, EC 5.5.1.2). Catalysed by 3-carboxy-cis,cis-muconate cycloisomerase: FQV39_22355.
3-Carboxy-cis,cis-muconate <=> 3,4-Dihydroxybenzoate. 3,4-Dihydroxybenzoate + Oxygen <=> 3-Carboxy-cis,cis-muconate (R01631, EC 1.13.11.3). Catalysed by protocatechuate 3,4-dioxygenase, alpha subunit: pcaG (FQV39_03490), pcaG (FQV39_13510), pcaG (FQV39_13680); protocatechuate 3,4-dioxygenase, beta subunit: pcaH (FQV39_03485), pcaH (FQV39_13505), pcaH (FQV39_13675).
(R)-3-(4-Hydroxyphenyl)lactate <=> 3-(4-Hydroxyphenyl)pyruvate. (R)-3-(4-Hydroxyphenyl)lactate + NAD+ <=> 3-(4-Hydroxyphenyl)pyruvate + NADH + H+ (R03337, EC 1.1.1.237). Catalysed by hydroxycarboxylate dehydrogenase B: FQV39_04075.
(R)-3-(4-Hydroxyphenyl)lactate <=> 3-(4-Hydroxyphenyl)pyruvate. (R)-3-(4-Hydroxyphenyl)lactate + NADP+ <=> 3-(4-Hydroxyphenyl)pyruvate + NADPH + H+ (R03339, EC 1.1.1.237). Catalysed by hydroxycarboxylate dehydrogenase B: FQV39_04075.
L-Hydroxylysine <=> 5-Phosphooxy-L-lysine. GTP + L-Hydroxylysine <=> GDP + 5-Phosphooxy-L-lysine (R03378, EC 2.7.1.81). Catalysed by hydroxylysine kinase: FQV39_29835.
2-Carboxy-2,5-dihydro-5-oxofuran-2-acetate <=> 2-Oxo-2,3-dihydrofuran-5-acetate. 2-Carboxy-2,5-dihydro-5-oxofuran-2-acetate <=> 2-Oxo-2,3-dihydrofuran-5-acetate + CO2 (R03470, EC 4.1.1.44). Catalysed by 4-carboxymuconolactone decarboxylase: FQV39_06805, FQV39_29355; 3-oxoadipate enol-lactonase / 4-carboxymuconolactone decarboxylase: pcaD.
2',3'-Cyclic AMP <=> 3'-AMP. 2',3'-Cyclic AMP + H2O <=> 3'-AMP (R03537, EC 3.1.4.16). Catalysed by 2',3'-cyclic-nucleotide 2'-phosphodiesterase / 3'-nucleotidase: FQV39_08850; 2',3'-cyclic-nucleotide 2'-phosphodiesterase: FQV39_25960.
3'-AMP <=> Adenosine. 3'-AMP + H2O <=> Adenosine + Orthophosphate (R01562, EC 3.1.3.6). Catalysed by 2',3'-cyclic-nucleotide 2'-phosphodiesterase / 3'-nucleotidase: FQV39_08850; 5'/3'-nucleotidase: surE.
2',3'-Cyclic UMP <=> 3'-UMP. 2',3'-Cyclic UMP + H2O <=> 3'-UMP (R03538, EC 3.1.4.16). Catalysed by 2',3'-cyclic-nucleotide 2'-phosphodiesterase / 3'-nucleotidase: FQV39_08850; 2',3'-cyclic-nucleotide 2'-phosphodiesterase: FQV39_25960.
3'-UMP <=> Uridine. 3'-UMP + H2O <=> Uridine + Orthophosphate (R01877, EC 3.1.3.6). Catalysed by 2',3'-cyclic-nucleotide 2'-phosphodiesterase / 3'-nucleotidase: FQV39_08850; 5'/3'-nucleotidase: surE.
Cyanate <=> Carbamate. Cyanate + H+ + HCO3- <=> CO2 + Carbamate (R03546, EC 4.2.1.104). Catalysed by cyanate lyase: cynS (FQV39_31185).
Carbamate <=> Carbamoyl phosphate. ATP + Carbamate <=> ADP + Carbamoyl phosphate (R01395, EC 6.3.5.5). Catalysed by carbamoyl-phosphate synthase large subunit: carB; carbamoyl-phosphate synthase small subunit: carA.
D-Allose 6-phosphate <=> D-Allulose 6-phosphate (R09030, EC 5.3.1.6). Catalysed by ribose 5-phosphate isomerase B: rpiB.
L-Selenocysteine <=> L-Alanine + Hydrogen selenide. L-Selenocysteine + Reduced acceptor <=> Hydrogen selenide + L-Alanine + Acceptor (R03599, EC 4.4.1.16). Catalysed by cysteine desulfurase / selenocysteine lyase: FQV39_04095, FQV39_04970.
Hydrogen selenide <=> Selenophosphoric acid. ATP + Hydrogen selenide + H2O <=> AMP + Selenophosphoric acid + Orthophosphate (R03595, EC 2.7.9.3). Catalysed by selenide, water dikinase: selD (FQV39_09385).
Selenophosphoric acid <=> L-Selenocysteinyl-tRNA(Sec). L-Seryl-tRNA(Sec) + Selenophosphoric acid <=> L-Selenocysteinyl-tRNA(Sec) + Orthophosphate (R08219, EC 2.9.1.1). Catalysed by L-seryl-tRNA(Ser) seleniumtransferase: FQV39_09365.
Aminoacetone <=> Methylglyoxal. Aminoacetone + H2O + Oxygen <=> Methylglyoxal + Ammonia + Hydrogen peroxide (R02529, EC 1.4.3.4). Catalysed by monoamine oxidase: FQV39_00265, FQV39_09040.
Phylloquinone <=> Phylloquinol. Phylloquinone + NADH + H+ <=> Phylloquinol + NAD+ (R03816, EC 1.6.5.2). Catalysed by NAD(P)H dehydrogenase (quinone): FQV39_25215, FQV39_25505; NAD(P)H dehydrogenase (quinone): wrbA.
Glutaminyl-tRNA <=> L-Glutamyl-tRNA(Gln). Glutaminyl-tRNA + L-Glutamate + Orthophosphate + ADP <=> L-Glutamyl-tRNA(Gln) + L-Glutamine + ATP + H2O (R03905, EC 6.3.5.7). Catalysed by aspartyl-tRNA(Asn)/glutamyl-tRNA(Gln) amidotransferase subunit A: FQV39_04215, gatA (FQV39_07585), FQV39_11420, FQV39_17000, FQV39_17465, FQV39_32595; aspartyl-tRNA(Asn)/glutamyl-tRNA(Gln) amidotransferase subunit B: gatB (FQV39_07570); aspartyl-tRNA(Asn)/glutamyl-tRNA(Gln) amidotransferase subunit C: gatC (FQV39_07590).
2',3'-Cyclic CMP <=> 3'-CMP. 2',3'-Cyclic CMP + H2O <=> 3'-CMP (R03929, EC 3.1.4.16). Catalysed by 2',3'-cyclic-nucleotide 2'-phosphodiesterase / 3'-nucleotidase: FQV39_08850; 2',3'-cyclic-nucleotide 2'-phosphodiesterase: FQV39_25960.
3'-CMP <=> Cytidine. 3'-CMP + H2O <=> Cytidine + Orthophosphate (R02370, EC 3.1.3.6). Catalysed by 2',3'-cyclic-nucleotide 2'-phosphodiesterase / 3'-nucleotidase: FQV39_08850; 5'/3'-nucleotidase: surE.
3-Hydroxyisovaleryl-CoA <=> 3-Methylcrotonyl-CoA. 3-Hydroxyisovaleryl-CoA <=> 3-Methylcrotonyl-CoA + H2O (R04137, EC 4.2.1.17). Catalysed by enoyl-CoA hydratase: FQV39_18495; 3-hydroxyacyl-CoA dehydrogenase / enoyl-CoA hydratase / 3-hydroxybutyryl-CoA epimerase: FQV39_12600.
(2S,3S)-3-Hydroxy-2-methylbutanoyl-CoA <=> 2-Methylacetoacetyl-CoA. (2S,3S)-3-Hydroxy-2-methylbutanoyl-CoA + NAD+ <=> 2-Methylacetoacetyl-CoA + NADH + H+ (R04203, EC 1.1.1.35). Catalysed by 3-hydroxyacyl-CoA dehydrogenase / enoyl-CoA hydratase / 3-hydroxybutyryl-CoA epimerase: FQV39_12600.
(2S,3S)-3-Hydroxy-2-methylbutanoyl-CoA <=> 2-Methylbut-2-enoyl-CoA. (2S,3S)-3-Hydroxy-2-methylbutanoyl-CoA <=> 2-Methylbut-2-enoyl-CoA + H2O (R04204, EC 4.2.1.17). Catalysed by enoyl-CoA hydratase: FQV39_18495; 3-hydroxyacyl-CoA dehydrogenase / enoyl-CoA hydratase / 3-hydroxybutyryl-CoA epimerase: FQV39_12600.
2-Methylbut-2-enoyl-CoA <=> (S)-2-Methylbutanoyl-CoA. (S)-2-Methylbutanoyl-CoA + Acceptor <=> 2-Methylbut-2-enoyl-CoA + Reduced acceptor (R03172, EC 1.3.8.7). Catalysed by acyl-CoA dehydrogenase: FQV39_06300, FQV39_07715, FQV39_10060, FQV39_12900, FQV39_18905, FQV39_32470, FQV39_32870.
(1E)-4-Oxobut-1-ene-1,2,4-tricarboxylate <=> (1E,3E)-4-Hydroxybuta-1,3-diene-1,2,4-tricarboxylate (R07839, EC 5.3.2.8). Catalysed by 4-oxalomesaconate tautomerase: FQV39_22230.
trans-3-Hydroxy-L-proline <=> 1-Pyrroline-2-carboxylate. trans-3-Hydroxy-L-proline <=> 1-Pyrroline-2-carboxylate + H2O (R04374, EC 4.2.1.77). Catalysed by trans-L-3-hydroxyproline dehydratase: FQV39_00960.
4-Carboxy-4-hydroxy-2-oxoadipate <=> (1E)-4-Oxobut-1-ene-1,2,4-tricarboxylate. 4-Carboxy-4-hydroxy-2-oxoadipate <=> (1E)-4-Oxobut-1-ene-1,2,4-tricarboxylate + H2O (R04478, EC 4.2.1.83). Catalysed by 4-oxalomesaconate hydratase: FQV39_22235.
3-(3-Hydroxyphenyl)propanoic acid <=> 3-(2,3-Dihydroxyphenyl)propanoate. 3-(3-Hydroxyphenyl)propanoic acid + Oxygen + NADH + H+ <=> 3-(2,3-Dihydroxyphenyl)propanoate + H2O + NAD+ (R06786, EC 1.14.13.127). Catalysed by 3-(3-hydroxy-phenyl)propionate hydroxylase: FQV39_30725.
5-Hydroxyindoleacetaldehyde <=> 5-Hydroxyindoleacetate. 5-Hydroxyindoleacetaldehyde + NAD+ + H2O <=> 5-Hydroxyindoleacetate + H+ + NADH (R04903, EC 1.2.1.3). Catalysed by aldehyde dehydrogenase (NAD+): FQV39_05435, FQV39_08840, FQV39_15105, FQV39_15975, FQV39_23310, FQV39_31145, FQV39_31250.
5-Hydroxykynurenamine <=> 4,6-Dihydroxyquinoline. 5-Hydroxykynurenamine + H2O + Oxygen <=> 4,6-Dihydroxyquinoline + Ammonia + Hydrogen peroxide + H2O (R04908, EC 1.4.3.4). Catalysed by monoamine oxidase: FQV39_00265, FQV39_09040.
L-Selenocysteine <=> L-Selenocystathionine. O-Phosphorylhomoserine + L-Selenocysteine <=> L-Selenocystathionine + Orthophosphate (R04944, EC 2.5.1.48). Catalysed by cystathionine gamma-synthase: FQV39_23815, FQV39_30605.
L-Selenocystathionine <=> Selenohomocysteine. L-Selenocystathionine + H2O <=> Selenohomocysteine + Ammonia + Pyruvate (R04941, EC 4.4.1.13). Catalysed by cysteine-S-conjugate beta-lyase: metC, FQV39_31320; cysteine-S-conjugate beta-lyase: FQV39_01825.
Selenohomocysteine <=> L-Selenomethionine. Selenohomocysteine + 5-Methyltetrahydropteroyltri-L-glutamate <=> L-Selenomethionine + Tetrahydropteroyltri-L-glutamate (R09365, EC 2.1.1.13). Catalysed by 5-methyltetrahydrofolate--homocysteine methyltransferase: metH.
L-Selenomethionine <=> Methaneselenol. L-Selenomethionine + H2O <=> Methaneselenol + Ammonia + 2-Oxobutanoate (R04770, EC 4.4.1.11). Catalysed by methionine-gamma-lyase: FQV39_06330, FQV39_11135.
L-Selenomethionine <=> Selenomethionyl-tRNA(Met). ATP + L-Selenomethionine + tRNA(Met) <=> AMP + Diphosphate + Selenomethionyl-tRNA(Met) (R04773, EC 6.1.1.10). Catalysed by methionyl-tRNA synthetase: FQV39_02990.
L-Selenocysteine <=> L-Selenocystathionine. O-Succinyl-L-homoserine + L-Selenocysteine <=> L-Selenocystathionine + Succinate (R04946, EC 2.5.1.48). Catalysed by cystathionine gamma-synthase: FQV39_23815, FQV39_30605.
2',3'-Cyclic GMP <=> Guanosine 3'-phosphate. 2',3'-Cyclic GMP + H2O <=> Guanosine 3'-phosphate (R05135, EC 3.1.4.16). Catalysed by 2',3'-cyclic-nucleotide 2'-phosphodiesterase / 3'-nucleotidase: FQV39_08850; 2',3'-cyclic-nucleotide 2'-phosphodiesterase: FQV39_25960.
Guanosine 3'-phosphate <=> Guanosine. Guanosine 3'-phosphate + H2O <=> Guanosine + Orthophosphate (R02148, EC 3.1.3.6). Catalysed by 2',3'-cyclic-nucleotide 2'-phosphodiesterase / 3'-nucleotidase: FQV39_08850; 5'/3'-nucleotidase: surE.
trans-3-Chloroacrylic acid <=> trans-3-Chloroallyl aldehyde. trans-3-Chloroallyl aldehyde + H2O <=> trans-3-Chloroacrylic acid + 2 H+ (R05237, EC 1.2.1.3). Catalysed by aldehyde dehydrogenase (NAD+): FQV39_05435, FQV39_08840, FQV39_15105, FQV39_15975, FQV39_23310, FQV39_31145, FQV39_31250.
trans-3-Chloroallyl aldehyde <=> trans-3-Chloro-2-propene-1-ol. trans-3-Chloro-2-propene-1-ol + NAD+ <=> trans-3-Chloroallyl aldehyde + NADH + H+ (R05233, EC 1.1.1.1). Catalysed by S-(hydroxymethyl)glutathione dehydrogenase / alcohol dehydrogenase: FQV39_26050; alcohol dehydrogenase, propanol-preferring: FQV39_04835.
cis-3-Chloroacrylic acid <=> cis-3-Chloroallyl aldehyde. cis-3-Chloroallyl aldehyde + H2O <=> cis-3-Chloroacrylic acid + 2 H+ (R05238, EC 1.2.1.3). Catalysed by aldehyde dehydrogenase (NAD+): FQV39_05435, FQV39_08840, FQV39_15105, FQV39_15975, FQV39_23310, FQV39_31145, FQV39_31250.
cis-3-Chloroallyl aldehyde <=> cis-3-Chloro-2-propene-1-ol. cis-3-Chloro-2-propene-1-ol + NAD+ <=> cis-3-Chloroallyl aldehyde + NADH + H+ (R05234, EC 1.1.1.1). Catalysed by S-(hydroxymethyl)glutathione dehydrogenase / alcohol dehydrogenase: FQV39_26050; alcohol dehydrogenase, propanol-preferring: FQV39_04835.
Chloroacetic acid <=> Chloroacetaldehyde. Chloroacetaldehyde + NAD+ + H2O <=> Chloroacetic acid + NADH + H+ (R05286, EC 1.2.1.3). Catalysed by aldehyde dehydrogenase (NAD+): FQV39_05435, FQV39_08840, FQV39_15105, FQV39_15975, FQV39_23310, FQV39_31145, FQV39_31250.
Chloroacetic acid <=> Glycolate. Chloroacetic acid + H2O <=> Glycolate + Hydrochloric acid (R05287, EC 3.8.1.2, 3.8.1.3). Catalysed by 2-haloacid dehalogenase: FQV39_15400, FQV39_23290, FQV39_26020; haloacetate dehalogenase: FQV39_05315, FQV39_11910, FQV39_12470.
2-Chloromaleylacetate <=> 2-Maleylacetate. 2-Chloromaleylacetate + NADH <=> 2-Maleylacetate + NAD+ + Cl- (R05355, EC 1.3.1.32). Catalysed by maleylacetate reductase: FQV39_05455.
cis-2-Chloro-4-carboxymethylenebut-2-en-1,4-olide <=> 2-Chloromaleylacetate. cis-2-Chloro-4-carboxymethylenebut-2-en-1,4-olide + H2O <=> 2-Chloromaleylacetate (R05511, EC 3.1.1.45). Catalysed by carboxymethylenebutenolidase: FQV39_17755.
4-Chlorocatechol <=> 5-Chloro-2-hydroxymuconic semialdehyde. 4-Chlorocatechol + Oxygen <=> 5-Chloro-2-hydroxymuconic semialdehyde (R05406, EC 1.13.11.2). Catalysed by catechol 2,3-dioxygenase: FQV39_01610, FQV39_19185.
1-Carboxybiuret <=> Urea-1,3-dicarboxylate. 1-Carboxybiuret + H2O <=> Urea-1,3-dicarboxylate + Ammonia (R12333, EC 3.5.1.131). Catalysed by 1-carboxybiuret hydrolase: FQV39_02795.
Biuret <=> Urea-1-carboxylate. Biuret + H2O <=> Urea-1-carboxylate + Ammonia (R05563, EC 3.5.1.84). Catalysed by biuret amidohydrolase: FQV39_02785, FQV39_09065.
D-Galactarate <=> 5-Dehydro-4-deoxy-D-glucarate. D-Galactarate <=> 5-Dehydro-4-deoxy-D-glucarate + H2O (R05608, EC 4.2.1.42). Catalysed by L-talarate/galactarate dehydratase: FQV39_32755.
Cobalt-precorrin 3 <=> Cobalt-precorrin 4. Cobalt-precorrin 3 + S-Adenosyl-L-methionine <=> Cobalt-precorrin 4 + S-Adenosyl-L-homocysteine (R05809, EC 2.1.1.131). Catalysed by precorrin-3B C17-methyltransferase / cobalt-factor III methyltransferase: cobJ.
L-Allothreonine <=> Glycine. L-Allothreonine <=> Glycine + Acetaldehyde (R06171, EC 4.1.2.48). Catalysed by threonine aldolase: ltaE, FQV39_24980.
(R,R)-Tartaric acid <=> 2-Hydroxy-3-oxosuccinate. (R,R)-Tartaric acid + NAD+ <=> 2-Hydroxy-3-oxosuccinate + NADH + H+ (R06180, EC 1.1.1.93). Catalysed by tartrate dehydrogenase/decarboxylase / D-malate dehydrogenase: FQV39_11905, FQV39_23305, FQV39_32410.
4-Fluorocatechol <=> 3-Fluoro-cis,cis-muconate. 4-Fluorocatechol + Oxygen <=> 3-Fluoro-cis,cis-muconate (R08115, EC 1.13.11.1). Catalysed by catechol 1,2-dioxygenase: FQV39_13740, FQV39_24630.
3-Fluoro-cis,cis-muconate <=> 4-Fluoromuconolactone (R08116, EC 5.5.1.1). Catalysed by muconate cycloisomerase: FQV39_21735.
4-Fluoromuconolactone <=> 2-Maleylacetate. 4-Fluoromuconolactone + H2O <=> 2-Maleylacetate + Hydrofluoric acid (R08121, EC 3.1.1.45). Catalysed by carboxymethylenebutenolidase: FQV39_17755.
FADH2 <=> FAD. FADH2 + NAD+ <=> FAD + NADH + H+ (R09748, EC 1.5.1.36). Catalysed by flavin-dependent trigonelline monooxygenase, reductase component: FQV39_06500.
1D-chiro-Inositol <=> 1-Keto-D-chiro-inositol. 1D-chiro-Inositol + NAD+ <=> 1-Keto-D-chiro-inositol + NADH + H+ (R09951, EC 1.1.1.369). Catalysed by myo-inositol 2-dehydrogenase / D-chiro-inositol 1-dehydrogenase: FQV39_14800, iolG.
Linamarin <=> Acetone cyanohydrin. Linamarin + H2O <=> Acetone cyanohydrin + beta-D-Glucose (R10040, EC 3.2.1.21). Catalysed by beta-glucosidase: bglX, FQV39_27710.
Biotin sulfoxide <=> Biotin. Biotin sulfoxide + NADPH + H+ <=> Biotin + NADP+ + H2O (R10127, EC 1.-.-.-). Catalysed by biotin/methionine sulfoxide reductase: FQV39_14395, FQV39_24535, FQV39_31685.
Furfural <=> 2-Furoate. Furfural + H2O + Oxygen <=> 2-Furoate + Hydrogen peroxide (R10212). Catalysed by 5-(hydroxymethyl)furfural/furfural oxidase: FQV39_10330, FQV39_30935.
2-Furoyl-CoA <=> S-(5-Hydroxy-2-furoyl)-CoA. 2-Furoyl-CoA + Acceptor + H2O <=> S-(5-Hydroxy-2-furoyl)-CoA + Reduced acceptor (R02987, EC 1.3.99.8). Catalysed by 2-furoyl-CoA dehydrogenase FAD binding subunit: FQV39_09960.
2-Dehydro-3-deoxy-L-fuconate <=> 2,4-Diketo-3-deoxy-L-fuconate. 2-Dehydro-3-deoxy-L-fuconate + NAD+ <=> 2,4-Diketo-3-deoxy-L-fuconate + NADH + H+ (R10690, EC 1.1.1.434). Catalysed by 2-dehydro-3-deoxy-L-fuconate 4-dehydrogenase: FQV39_24380.
Propane-1,2-diol <=> Hydroxyacetone. Propane-1,2-diol + NAD+ <=> Hydroxyacetone + NADH + H+ (R10717, EC 1.1.1.6). Catalysed by glycerol dehydrogenase: FQV39_22045.
L-Rhamnose <=> L-Rhamnono-1,4-lactone. L-Rhamnose + NADP+ <=> L-Rhamnono-1,4-lactone + NADPH + H+ (R10788, EC 1.1.1.377, 1.1.1.378). Catalysed by L-rhamnose 1-dehydrogenase: FQV39_05180.
(S)-2-Aminobutanoate <=> 2-Oxobutanoate. (S)-2-Aminobutanoate + 2-Oxoglutarate <=> 2-Oxobutanoate + L-Glutamate (R10991, EC 2.6.1.42). Catalysed by branched-chain amino acid aminotransferase: FQV39_11875, FQV39_26920.
(S)-2-Aminobutanoate <=> gamma-L-Glutamyl-L-2-aminobutyrate. ATP + L-Glutamate + (S)-2-Aminobutanoate <=> ADP + Orthophosphate + gamma-L-Glutamyl-L-2-aminobutyrate (R10993, EC 6.3.2.2). Catalysed by glutamate---cysteine ligase: FQV39_12390.
gamma-L-Glutamyl-L-2-aminobutyrate <=> Ophthalmate. ATP + gamma-L-Glutamyl-L-2-aminobutyrate + Glycine <=> ADP + Orthophosphate + Ophthalmate (R10994, EC 6.3.2.3). Catalysed by glutathione synthase: gshB.
L-Rhamnose <=> L-Rhamnono-1,4-lactone. L-Rhamnose + NAD+ <=> L-Rhamnono-1,4-lactone + NADH + H+ (R10995, EC 1.1.1.378). Catalysed by L-rhamnose 1-dehydrogenase: FQV39_05180.
Oxamate <=> Oxalate. Oxamate + H2O <=> Oxalate + Ammonia (R11617, EC 3.5.1.126). Catalysed by oxamate amidohydrolase: FQV39_21530.
H. pylori KDO2-lipid IVA <=> Stearoyl-KDO2-lipid IVA. Octadecanoyl-[acyl-carrier protein] + H. pylori KDO2-lipid IVA <=> Stearoyl-KDO2-lipid IVA + Acyl-carrier protein (R12193, EC 2.3.1.-). Catalysed by Kdo2-lipid IVA lauroyltransferase/acyltransferase: FQV39_19985.
Acyl-[acyl-carrier protein] <=> Acyl phosphate. Acyl-[acyl-carrier protein] + Orthophosphate <=> Acyl phosphate + Acyl-carrier protein (R12240, EC 2.3.1.274). Catalysed by phosphate acyltransferase: plsX (FQV39_08430).
Daidzin <=> Daidzein. Daidzin + H2O <=> Daidzein + beta-D-Glucose (R13051, EC 3.2.1.21). Catalysed by beta-glucosidase: bglX, FQV39_27710.
D-Cysteate <=> Pyruvate. D-Cysteate + H2O <=> Pyruvate + HSO3- + Ammonia (R13759). Catalysed by L-cysteate sulfo-lyase: FQV39_17920.
Acyl-[acyl-carrier protein] + Malonyl-[acyl-carrier protein] <=> 3-Oxoacyl-[acyl-carrier protein] + CO2 + Acyl-carrier protein (R02768, EC 2.3.1.179, 2.3.1.41). Catalysed by 3-oxoacyl-[acyl-carrier-protein] synthase I: fabB, FQV39_22965; 3-oxoacyl-[acyl-carrier-protein] synthase II: fabF, FQV39_20005, FQV39_20010, FQV39_22980.

[Other genes on the map]
ccoN (FQV39_14510): cytochrome-c oxidase, cbb3-type subunit I [K00404; EC 7.1.1.9]
ccoO (FQV39_14505): cytochrome-c oxidase, cbb3-type subunit II [K00405]
ccoP (FQV39_14495): cytochrome-c oxidase, cbb3-type subunit III [K00406]
FQV39_14500: cbb3-type cytochrome c oxidase subunit 3 [K00407]
FQV39_26755: cytochrome b/b6 [K00410]
petA (FQV39_26750): ubiquinol-cytochrome c reductase iron-sulfur subunit [K00411; EC 7.1.1.8]
FQV39_26760: cytochrome c1 [K00413]
FQV39_12205: F0F1 ATP synthase subunit A [K02108]
FQV39_12215: F0F1 ATP synthase subunit B' [K02109]
FQV39_12220: ATP F0F1 synthase subunit B [K02109]
FQV39_12210: F0F1 ATP synthase subunit C [K02110]
FQV39_17435: F0F1 ATP synthase subunit alpha [K02111; EC 7.1.2.2, 7.2.2.1]
atpD (FQV39_17425): F0F1 ATP synthase subunit beta [K02112; EC 7.1.2.2, 7.2.2.1]
FQV39_17440: F0F1 ATP synthase subunit delta [K02113]
FQV39_17420: F0F1 ATP synthase subunit epsilon [K02114]
FQV39_17430: F0F1 ATP synthase subunit gamma [K02115]
FQV39_12275: cytochrome c oxidase assembly protein [K02258]
ctaD (FQV39_12265): cytochrome c oxidase subunit I [K02274; EC 7.1.1.9]
FQV39_17870: cytochrome c oxidase subunit I [K02274; EC 7.1.1.9]
coxB (FQV39_12260): cytochrome c oxidase subunit II [K02275; EC 7.1.1.9]
FQV39_17865: cytochrome c oxidase subunit II [K02275; EC 7.1.1.9]
FQV39_12280: cytochrome c oxidase subunit 3 [K02276; EC 7.1.1.9]
FQV39_17875: cytochrome-c oxidase [K02276; EC 7.1.1.9]
FQV39_17880: bb3-type cytochrome oxidase subunit IV [K02276; EC 7.1.1.9]
FQV39_17885: cytochrome C oxidase subunit IV [K02277; EC 7.1.1.9]
cyoC (FQV39_01805): cytochrome o ubiquinol oxidase subunit III [K02299]
cyoD (FQV39_01810): cytochrome o ubiquinol oxidase subunit IV [K02300]
FQV39_02840: transporter [K02431; EC 5.1.3.29]
FQV39_25280: fucose-binding protein [K02431; EC 5.1.3.29]
FQV39_20650: glucosamine-6-phosphate deaminase [K02564; EC 3.5.99.6]
FQV39_28065: penicillin-binding protein 2 [K03587; EC 3.4.16.4]
mtgA (FQV39_25165): monofunctional biosynthetic peptidoglycan transglycosylase [K03814; EC 2.4.99.28]
FQV39_01830: NAD(P)/FAD-dependent oxidoreductase [K03885; EC 1.6.5.9]
FQV39_04165: penicillin-binding protein 1A [K05366; EC 2.4.99.28, 3.4.16.4]
FQV39_11760: PBP1A family penicillin-binding protein [K05366; EC 2.4.99.28, 3.4.16.4]
FQV39_15795: penicillin-binding protein 1A [K05366; EC 2.4.99.28, 3.4.16.4]
FQV39_17965: PBP1A family penicillin-binding protein [K05366; EC 2.4.99.28, 3.4.16.4]
pbpC (FQV39_17555): penicillin-binding protein 1C [K05367; EC 2.4.99.28]
FQV39_03005: D-alanyl-D-alanine carboxypeptidase [K07258; EC 3.4.16.4]
FQV39_13290: cytochrome c family protein [K08738]
FQV39_16125: cytochrome c family protein [K08738]
FQV39_17860: cytochrome c family protein [K08738]
FQV39_32105: cytochrome c family protein [K08738]
FQV39_20705: acyl-CoA--6-aminopenicillanic acid acyltransferase [K19200]
FQV39_06965: sterol-binding protein [K24843]

[Modules complete in this genome]
Valine/isoleucine biosynthesis, pyruvate => valine / 2-oxobutanoate => isoleucine (M00019)
Serine biosynthesis, glycerate-3P => serine (M00020)
Cysteine biosynthesis, serine => cysteine (M00021)
Tryptophan biosynthesis, chorismate => tryptophan (M00023)
Tetrahydrofolate biosynthesis, GTP => THF (M00126)
Histidine biosynthesis, PRPP => histidine (M00026)
Ornithine biosynthesis, glutamate => ornithine (M00028)
De novo purine biosynthesis, PRPP + glutamine => IMP (M00048)
Adenine ribonucleotide biosynthesis, IMP => ADP,ATP (M00049)
Guanine ribonucleotide biosynthesis, IMP => GDP,GTP (M00050)
Pyrimidine ribonucleotide biosynthesis, UMP => UDP/UTP,CDP/CTP (M00052)
Cytochrome c oxidase, cbb3-type (M00156)
Polyamine biosynthesis, arginine => ornithine => putrescine (M00134)
beta-Oxidation, acyl-CoA synthesis (M00086)
GABA biosynthesis, eukaryotes, putrescine => GABA (M00135)
Glucuronate degradation, glucuronate => pyruvate + glyceraldehyde-3P (M00061)
C1-unit interconversion, prokaryotes (M00140)
Histidine degradation, histidine => N-formiminoglutamate => glutamate (M00045)
NADH:quinone oxidoreductase, prokaryotes (M00144)
Succinate dehydrogenase, prokaryotes (M00149)
Citrate cycle, first carbon oxidation, oxaloacetate => 2-oxoglutarate (M00010)
Citrate cycle, second carbon oxidation, 2-oxoglutarate => oxaloacetate (M00011)
Glycolysis, core module involving three-carbon compounds (M00002)
Gluconeogenesis, oxaloacetate => fructose-6P (M00003)
Pentose phosphate pathway (Pentose phosphate cycle) (M00004)
PRPP biosynthesis, ribose-5P => PRPP (M00005)
Pentose phosphate pathway, oxidative phase, glucose-6P => ribulose-5P (M00006)
NAD biosynthesis, aspartate => quinolinate => NAD (M00115)
Glutathione biosynthesis, glutamate => glutathione (M00118)
Pentose phosphate pathway, non-oxidative phase, fructose-6P => ribose-5P (M00007)
Entner-Doudoroff pathway, glucose-6P => glyceraldehyde-3P + pyruvate (M00008)
Citrate cycle (TCA cycle, Krebs cycle) (M00009)
Proline biosynthesis, glutamate => proline (M00015)
Lysine biosynthesis, succinyl-DAP pathway, aspartate => lysine (M00016)
Methionine biosynthesis, aspartate => homoserine => methionine (M00017)
Threonine biosynthesis, aspartate => homoserine => threonine (M00018)
Coenzyme A biosynthesis, pantothenate => CoA (M00120)
Propanoyl-CoA metabolism, propanoyl-CoA => succinyl-CoA (M00741)
Cytochrome bc1 complex respiratory unit (M00151)
Cytochrome c oxidase, prokaryotes (M00155)
UDP-Glc biosynthesis, Glc => UDP-Glc (M00549)
Glycine cleavage system (M00621)
Cytochrome o ubiquinol oxidase (M00417)
Assimilatory nitrate reduction, nitrate => ammonia (M00531)
Isoleucine biosynthesis, threonine => 2-oxobutanoate => isoleucine (M00570)
F-type ATPase, prokaryotes and chloroplasts (M00157)
Phosphate acetyltransferase-acetate kinase pathway, acetyl-CoA => acetate (M00579)
Leucine biosynthesis, 2-oxoisovalerate => 2-oxoisocaproate (M00432)
Fatty acid biosynthesis, initiation (M00082)
Fatty acid biosynthesis, elongation (M00083)
CAM (Crassulacean acid metabolism), dark (M00168)
Pyruvate oxidation, pyruvate => acetyl-CoA (M00307)
Phosphatidylcholine (PC) biosynthesis, PE => PC (M00091)
Phosphatidylethanolamine (PE) biosynthesis, PA => PS => PE (M00093)
CAM (Crassulacean acid metabolism), light (M00169)
Arginine biosynthesis, ornithine => arginine (M00844)
dTDP-L-Rha biosynthesis, Glc-1P => dTDP-L-Rha (M00793)
Lipoic acid biosynthesis, plants and bacteria, octanoyl-ACP => dihydrolipoyl-E2/H (M00881)
Molybdenum cofactor biosynthesis, GTP => molybdenum cofactor (M00880)
Proline degradation, proline => glutamate (M00970)
Guanine ribonucleotide degradation, GMP => Urate (M00959)
UDP-GlcNAc biosynthesis, prokaryotes, Fru-6P => UDP-GlcNAc (M00909)
Adenine ribonucleotide degradation, AMP => Urate (M00958)
Ectoine degradation, ectoine => aspartate (M00919)
Thiamine salvage pathway, HMP/HET => TMP (M00899)
UDP-MurNAc biosynthesis, Fru-6P => UDP-MurNAc (M00995)
UDP-GlcA/GalA biosynthesis, UDP-Glc => UDP-GlcA => UDP-GalA (M00999)
GDP-Man biosynthesis, Fru-6P => GDP-Man (M01000)
